SRR9274662.asm1 (Gibbons-Lab/2021_microbiome_course_data): Citric Acid Cycle
Organism: an organism or community that the file does not name
15 reactions and 15 genes.
The model file names no subsystems; reactions are grouped by the subsystem or pathway that their identifiers have in BiGG, VMH, KEGG or MetaCyc, so a group may be only a fragment of its pathway.

1. FRD, EC 1.3.5.1
   Flavin adenine dinucleotide reduced + Fumarate -> Flavin adenine dinucleotide oxidized + Succinate  (cytosol)
   Genes: k141_35_24

2. Succinyl-CoA synthetase (ADP-forming), EC 6.2.1.5
   ATP + Coenzyme A + Succinate <-> ADP + Phosphate + Succinyl-CoA  (cytosol)
   Genes: k141_35_41

3. Fumarate reductase
   Fumarate + Menaquinol 8 -> Menaquinone 8 + Succinate  (cytosol)
   Genes: k141_35_24

4. Fumarate reductase, EC 1.3.99.1
   2-Demethylmenaquinol 8 + Fumarate -> 2-Demethylmenaquinone 8 + Succinate  (cytosol)
   Genes: k141_35_24

5. Fumarase, EC 4.2.1.2
   Fumarate + H2O <-> L-Malate  (cytosol)
   Genes: k141_101_66

6. Malate dehydrogenase, EC 1.1.1.299, 1.1.1.37
   L-Malate + Nicotinamide adenine dinucleotide <-> H+ + Nicotinamide adenine dinucleotide - reduced + Oxaloacetate  (cytosol)
   Genes: k141_69_108

7. Citrate synthase, EC 2.3.3.1, 2.3.3.16, 2.3.3.3
   Acetyl-CoA + H2O + Oxaloacetate -> Citrate + Coenzyme A + H+  (cytosol)
   Genes: k141_105_17

8. Aconitate hydratase, EC 4.2.1.3
   Citrate <-> Isocitrate  (cytosol)
   Genes: k141_105_15 or (k141_23_203 and k141_23_204)

9. Aconitase (half-reaction B, Isocitrate hydro-lyase), EC 4.2.1.3
   Cis-Aconitate + H2O <-> Isocitrate  (cytosol)
   Genes: k141_105_15

10. Isocitrate dehydrogenase (NADP), EC 1.1.1.42
   Isocitrate + Nicotinamide adenine dinucleotide phosphate <-> 2-Oxoglutarate + CO2 + Nicotinamide adenine dinucleotide phosphate - reduced  (cytosol)
   Genes: k141_105_16

11. 2-Oxogluterate dehydrogenase, EC 1.2.1.52, 1.2.4.2, 1.8.1.4, 2.3.1.61
   2-Oxoglutarate + Coenzyme A + Nicotinamide adenine dinucleotide -> CO2 + Nicotinamide adenine dinucleotide - reduced + Succinyl-CoA  (cytosol)
   Genes: k141_35_33 or k141_90_52

12. MNXR84838
   2-Oxoglutarate + Coenzyme A + 2 Oxidized ferredoxin -> CO2 + 2 Reduced ferredoxin + H+ + Succinyl-CoA  (cytosol)
   Genes: k141_94_31 and k141_94_32

13. 2 oxoglutarate decarboxylase, EC 4.1.1.71
   2-Oxoglutarate + H+ -> CO2 + Succinic semialdehyde  (cytosol)
   Genes: k141_75_8

14. Aconitase (half-reaction A, Citrate hydro-lyase), EC 4.2.1.3
   Citrate <-> Cis-Aconitate + H2O  (cytosol)
   Genes: k141_105_15

15. Succinate dehydrogenase, EC 1.3.5.1
   Flavin adenine dinucleotide reduced + Fumarate -> Flavin adenine dinucleotide oxidized + Succinate  (cytosol)
   Genes: k141_106_16 or k141_35_24

Genes: k141_105_15, k141_23_203, k141_23_204, k141_35_33, k141_90_52, k141_105_17, k141_35_24, k141_101_66, k141_105_16, k141_94_31, k141_94_32, k141_69_108, k141_75_8, k141_106_16, k141_35_41